m9-EX_glc_e:3.72-EX_glcn_e:3.72Context_Model (extrevaro/e-merlin), a genome-scale metabolic model of Pseudomonas putida KT2440: subsystems with one or two reactions
The model file names no subsystems; reactions are grouped by the subsystem or pathway that their identifiers have in BiGG, VMH, KEGG or MetaCyc, so a group may be only a fragment of its pathway.

Alternate Carbon and Nitrogen source, Hydroxy proline metabolism
- 1 pyrroline 4 hydroxy 2 carboxylate + H+ + H2O -> 2 5 Dioxopentanoate C5H5O4 + Ammonium in the cytosol. 1 Pyrroline 4 hydroxy 2 carboxylate aminohydrolase  decyclizing, encoded by PP_1257.
- Trans 4 Hydroxy L proline C5H9NO3 <-> Cis 4 Hydroxy D proline in the cytosol. 4 hydroxyproline epimerase, encoded by PP_1258.

Glycolysis
- 2-Dehydro-D-gluconate + ATP C10H12N5O13P3 + 2 H+ -> 6-Phospho-2-dehydro-D-gluconate + ADP C10H12N5O10P2 in the cytosol. Dehydrogluconokinase (EC 2.7.1.13), encoded by PP_3378.
- 6-Phospho-2-dehydro-D-gluconate + NADPH <-> 6-Phospho-D-gluconate + 2 H+ + NADP+ in the cytosol. Phosphogluconate 2 dehydrogenase (EC 1.1.1.43), encoded by PP_3376.

Other Amino Acid Metabolism
- Acetamide + H2O -> Acetate + Ammonium in the cytosol. Amidase (EC 3.5.1.4), encoded by PP_3846.
- Choline C5H14NO + NAD+ -> Betaine aldehyde + H+ + NADH in the cytosol. Choline dehydrogenase (EC 1.1.1, 1.1.1.1), encoded by PP_5064.

beta-Alanine metabolism
- L-Carnosine + H2O -> Beta-Alanine + L-Histidine in the cytosol. Nalpha-(beta-alanyl)-L-histidine hydrolase IR, encoded by PP_0203 or PP_3844.
- Beta-Alanine + Pyruvate <-> L-Alanine + Malonate semialdehyde in the cytosol. B alanine pyruvate aminotransferase (EC 2.6.1.18), encoded by PP_0596.

ROS Detoxification
- 2 Hydrogen peroxide -> 2 H2O + O2 in the cytosol. Catalase (EC 1.11.1.21, 1.11.1.6), encoded by PP_0115 or PP_3668.
- 2 H+ + 2 Superoxide anion -> Hydrogen peroxide + O2 in the cytosol. Superoxide dismutase (EC 1.15.1.1), encoded by PP_0915 or PP_0946.

Cell Envelope Biosynthesis, Cellulose Metabolism
- H2O [cytosol] + 4 UDPglucose [cytosol] -> Cellulose (n=4 repeating units) [periplasm] + 4 H+ [cytosol] + 4 UDP C9H11N2O12P2 [cytosol]. Cellulose synthase  UDP forming, encoded by PP_2635 and PP_2636 and PP_2638.
- Cellobiose + H2O -> 2 D-Glucose in the periplasm. Beta glucosidase  periplasmic, encoded by PP_1403.

Amino Acid Metabolism
- L-Aspartate 4-semialdehyde + H+ + NADPH + Putrescine -> Carboxyspermidine + H2O + NADP+ in the cytosol. Carboxyspermidine dehydrogenase (EC 1.5.1.43), encoded by PP_2928.
- L-Glutamate 5-semialdehyde + H2O + NAD+ -> L-Glutamate + 2 H+ + NADH in the cytosol. PUTA3 (EC 1.2.1.88, 1.5.1.12), encoded by PP_4947.

Sulfite metabolism
- Hydrogen cyanide + Thiosulfate -> H+ + Sulfite + Thiocyanate in the cytosol. Cyanide sulfurtransferase (EC 2.8.1.1), encoded by PP_0398 or PP_4907 or PP_5118.

Vitamins and Cofactor Biosynthesis
- 2 Cob(II)yrinate a,c diamide + NADH -> 2 Cob(I)yrinate a,c diamide + H+ + NAD+ in the cytosol. Cob(II)yrinic acid a,c-diamide reductase, encoded by PP_1674.

Folate biosynthesis
- Dihydroneopterin -> 2 Amino 4 hydroxy 6 hydroxymethyl 7 8 dihydropteridine C7H9N5O2 + Glycolaldehyde in the cytosol. Dihydroneopterin aldolase, encoded by PP_0392.
- 4-Aminobenzoate + 2 Amino 4 hydroxy 6 hydroxymethyl 7 8 dihydropteridine C7H9N5O2 -> Dihydropteroate + H2O in the cytosol. Dihydropteroate synthase, encoded by PP_4717.

Alternate Carbon, Ascorbate and Aldarate Metabolism
- 2,5-diketo-D-gluconate + H+ + NADPH -> 2-Dehydro-D-gluconate + NADP+ in the cytosol. 2 5 diketo D gluconate reductase, encoded by PP_2368.
- 2 5 Dioxopentanoate C5H5O4 + H2O + NADP+ <-> 2-Oxoglutarate + 2 H+ + NADPH in the cytosol. Ketoglutarate semialdehyde dehydrogenase, encoded by PP_1256 or PP_3602.

Fatty Acid Degradation
- ATP C10H12N5O13P3 + CoA + Tetradecanoate (n-C14:0) -> AMP C10H12N5O7P + Diphosphate + Tetradecanoyl-CoA (n-C14:0CoA) in the cytosol. Fatty acid  CoA ligase  tetradecanoate, encoded by PP_4549 or PP_4550.
- (R)-3-Hydroxybutyryl-CoA + H2O -> (R)-3-Hydroxybutanoate + CoA + H+ in the cytosol. R hydroxy acyl CoA thioesterase  C40, encoded by PP_4762.

Formaldehyde Metabolism
- 2 Formaldehyde + H2O <-> Formate + H+ + Methanol in the cytosol. Formaldehyde dismutase, encoded by PP_0328.

Methane metabolism
- Formate + NAD+ -> CO2 + NADH in the cytosol. Formate dehydrogenase (EC 1.2.1.2), encoded by (PP_0489 and PP_0490 and PP_0491 and PP_0492) or (PP_2183 and PP_2184 and PP_2185 and PP_2186).

Glycerolipid metabolism
- D-Glyceraldehyde + H2O + NAD+ <-> 2 H+ + (R)-Glycerate + NADH in the cytosol. D-Glyceraldehyde dehydrogenase (EC 1.2.1.3), encoded by PP_0545 or PP_2694.

Aromatic Compounds Degradation, Phenylacetyl CoA Catabolom
- Glycol + Pyrroloquinoline-quinone -> Glycolaldehyde + Reduced pyrroloquinoline-quinone in the periplasm. Glycol dehydrogenase  forward rxn  ethanol   acetaldehyde, encoded by PP_2674 or PP_2679.
- H2O + Phenethylamine + Pyrroloquinoline-quinone -> Ammonium + Phenylacetaldehyde + Reduced pyrroloquinoline-quinone in the periplasm. Phenethylamine pqq  oxidoreductase  deaminating, encoded by PP_3459 and PP_3460 and PP_3461 and PP_3462.

Glyoxylate and dicarboxylate metabolism
- Glycolate C2H3O3 + O2 -> Glyoxylate + Hydrogen peroxide in the cytosol. Glycolate oxidase (EC 1.1.3.15), encoded by PP_3745 and PP_3746 and PP_3747.
- (R)-3-Hydroxybutyryl-CoA <-> Crotonoyl-CoA + H2O in the cytosol. (3R)-3-Hydroxybutanoyl-CoA hydro-lyase (EC 4.2.1.55), encoded by PP_4817.

Methylglyoxal Metabolism
- (R)-S-Lactoylglutathione + H2O -> H+ + D-Lactate + Reduced glutathione in the cytosol. Hydroxyacylglutathione hydrolase (EC 3.1.2.6), encoded by PP_4144.
- Reduced glutathione + Methylglyoxal -> (R)-S-Lactoylglutathione in the cytosol. Lactoylglutathione lyase (EC 4.4.1.5), encoded by PP_3766.

Purine metabolism
- Guanosine + H2O -> Guanine + D-Ribose in the cytosol. Ribosylpyrimidine nucleosidase (EC 3.2.2.1, 3.2.2.8), encoded by PP_2460.
- DGDP C10H12N5O10P2 + H+ + Phosphoenolpyruvate -> DGTP C10H12N5O13P3 + Pyruvate in the cytosol. DGTP:pyruvate 2-O-phosphotransferase, cytosol (EC 2.7.1.40), encoded by PP_1362 or PP_4301.

Glutathione metabolism
- 2 Reduced glutathione + Hydrogen peroxide -> Oxidized glutathione + 2 H2O in the cytosol. Glutathione peridoxase (EC 1.11.1.9), encoded by PP_0777 or PP_1686 or PP_1874.

Terpenoid backbone biosynthesis
- Hydroxymethylglutaryl CoA C27H39N7O20P3S -> Acetoacetate + Acetyl-CoA in the cytosol. Hydroxymethylglutaryl-CoA lyase (EC 4.1.3.4), encoded by PP_3540.

Heme Degradation
- 5 H+ + 3 O2 + 3 NADPH + Protoheme C34H30FeN4O4 -> Biliverdin cytosol + Carbon monoxide + Fe2+ + 3 H2O + 3 NADP+ in the cytosol. Heme oxygenase 1 (EC 1.14.99.3), encoded by PP_1005 or PP_2582.

Valine, leucine and isoleucine degradation
- 3-Methylbut-2-enoyl-CoA + ATP C10H12N5O13P3 + Bicarbonate -> 3-Methylglutaconyl-CoA + ADP C10H12N5O10P2 + H+ + Phosphate in the cytosol. Methylcrotonoyl-CoA carboxylase (EC 6.4.1.4), encoded by PP_4065 and PP_4067.
- 3-Methylglutaconyl-CoA + H2O -> Hydroxymethylglutaryl CoA C27H39N7O20P3S in the cytosol. Methylglutaconyl-CoA hydratase (EC 4.2.1.18), encoded by PP_4066.

Nucleotide Metabolism
- 5-Methylcytosine + H+ + H2O -> Ammonium + Thymine C5H6N2O2 in the cytosol. 5-Methylcytosine aminohydrolase (EC 3.5.4.1), encoded by PP_3189.
- ATP C10H12N5O13P3 + Ammonium + UTP C9H11N2O15P3 -> ADP C10H12N5O10P2 + CTP C9H12N3O14P3 + 2 H+ + Phosphate in the cytosol. CTP synthase  NH3 (EC 6.3.4.2), encoded by PP_1610.

Inositol Metabolism
- CoA + Malonate semialdehyde + NAD+ -> Acetyl-CoA + CO2 + NADH in the cytosol. Methylmalonate-semialdehyde dehydrogenase (malonic semialdehyde) (EC 1.2.1, 1.2.1.18, 1.2.1.27), encoded by PP_0597.

Aromatic Acid Breakdown
- Phenylacetic acid [extracellular space] <-> Phenylacetic acid [periplasm]. Phenylacetic acid transport via outer membrane porin, encoded by PP_3271.

Cofactor biosynthesis: Vitamin B12
- H+ + Precorrin 8 -> Hydrogenobyrinate in the cytosol. Precorrin-8X methylmutase (EC 5.4.99.61), encoded by PP_4828.
- S-Adenosyl-L-methionine + H2O + Precorrin 5 -> Acetate + S-Adenosyl-L-homocysteine + H+ + Precorrin 6A in the cytosol. Precorrin 5 <=> Precorrin 6X (EC 2.1.1.152), encoded by PP_3763.

Gluconeogenesis
- H+ + Lipoamide C8H15NOS2 + Pyruvate -> S-Acetyldihydrolipoamide + CO2 in the cytosol. Pyruvate dehydrogenase (lipoamide) (EC 1.2.4.1), encoded by PP_0339.
- S-Acetyldihydrolipoamide + CoA <-> Acetyl-CoA + Dihydrolipoamide C8H17NOS2 in the cytosol. Pyruvate dehydrogenase (dihydrolipoamide) reversible (EC 2.3.1.12, 2.3.1.168), encoded by PP_0338.

TCA cycle
- Dihydrolipoamide C8H17NOS2 + NAD+ <-> H+ + Lipoamide C8H15NOS2 + NADH in the cytosol. Pyruvate dehydrogenase (dihydrolipoamide dehydrogenase) reversible (EC 1.8.1, 1.8.1.4), encoded by PP_4187 or PP_5366.
- 2-Oxoglutarate + H+ + Lipoamide C8H15NOS2 <-> CO2 + S Succinyldihydrolipoamide C12H20NO4S2 in the cytosol. Oxoglutarate dehydrogenase (lipoamide) (EC 1.2.4.2), encoded by PP_4189.

Aromatic Compounds Degradation, Homogentisate pathway
- O2 + L-Phenylalanine + Tetrahydromonapterin -> Dihydromonapterin + H2O + L-Tyrosine in the cytosol. L Phenylalanine tetrahydrobiopterinoxygen oxidoreductase  Tetrahydromonapterin, encoded by PP_4490 and PP_4491.

Energy Metabolism
- NADH + 2 Rubredoxin oxidized <-> H+ + NAD+ + 2 Rubredoxin reduced in the cytosol. Rubredoxin oxidoreductase, encoded by PP_5371 or (PP_5314 and PP_5315).

Nucleotides
- ATP C10H12N5O13P3 + H+ + Sulfate -> Adenosine 5'-phosphosulfate + Diphosphate in the cytosol. Sulfate adenylyltransferase (EC 2.7.7.4), encoded by PP_1303 and PP_1304.
- DUDP C9H11N2O11P2 + H2O -> DUMP C9H11N2O8P + H+ + Phosphate in the cytosol. Nucleoside-diphosphatase (dUDP) (EC 3.6.1.23), encoded by PP_5286.

Cofactor and Prosthetic Group Metabolism
- Hydrogen peroxide + Reduced thioredoxin -> 2 H2O + Oxidized thioredoxin in the cytosol. Hydrogen peroxide reductase (thioredoxin) (EC 1.11.1.15, 1.11.1.16), encoded by (PP_0510 and PP_1235) or (PP_1235 and PP_5069) or (PP_1235 and PP_5215).

Aromatic Compound degradation
- 4-Hydroxybenzaldehyde + H2O + NAD+ -> 4-Hydroxybenzoate + 2 H+ + NADH in the cytosol. 4-hydroxybenzaldehyde dehydrogenase (EC 1.2.1.28, 1.2.1.64), encoded by PP_3357.

Cofactor and Prosthetic Group Biosynthesis, Terpenoid backbone biosynthesis
- 2-C-methyl-D-erythritol 4-phosphate + CTP C9H12N3O14P3 -> 4-(cytidine 5'-diphospho)-2-C-methyl-D-erythritol + Diphosphate in the cytosol. 2-C-methyl-D-erythritol 4-phosphate cytidylyltransferase, encoded by PP_1614.
- 2-phospho-4-(cytidine 5'-diphospho)-2-C-methyl-D-erythritol -> 2-C-methyl-D-erythritol 2,4-cyclodiphosphate + CMP C9H12N3O8P in the cytosol. 2-C-methyl-D-erythritol 2,4-cyclodiphosphate synthase (EC 4.6.1.12), encoded by PP_1618.

Cofactor and Prosthetic Group Biosynthesis, Pantothenate and CoA Biosynthesis
- ATP C10H12N5O13P3 + 2 H+ + Pantetheine 4'-phosphate -> Dephospho-CoA + Diphosphate in the cytosol. ATP:pantetheine-4'-phosphate adenylyltransferase (EC 2.7.7.3), encoded by PP_5123.

Fructose and mannose metabolism
- H+ + GTP C10H12N5O14P3 + D-Mannose 1-phosphate -> GDP-D-mannose + Diphosphate in the cytosol. Mannose 1 phosphate guanylyltransferase (EC 2.7.7.13), encoded by PP_1277 or PP_1776.

Purine metabolism (De novo)
- ATP C10H12N5O13P3 + Glycine + 5-Phospho-beta-D-ribosylamine -> ADP C10H12N5O10P2 + N1-(5-Phospho-D-ribosyl)glycinamide + 2 H+ + Phosphate in the cytosol. Phosphoribosylamine---glycine ligase (EC 6.3.4.13), encoded by PP_4823.

Aromatic Compounds Degradation, Toluene Pathway
- 2-Hydroxymuconate <-> 4-oxalocrotonate in the cytosol. 4 oxalocrotonate tautomerase (EC 5.3.2.6), encoded by PP_2504 or pWW0_090.
- 2-Hydroxy-5-methyl-cis,cis-muconate <-> 2-oxo-5-methyl-cis-muconate in the cytosol. 4 oxalocrotonate tautomerase  pXylene (EC 5.3.2.6), encoded by PP_2504 or pWW0_090.

Glycine, serine and threonine metabolism
- 2-Aminomalonate semialdehyde + H+ -> Aminoacetaldehyde + CO2 in the cytosol. Aminoacetaldehyde CO2 ligase  spontaneous reaction, encoded by PP_s0001.
- Betaine aldehyde + H2O + NAD+ -> Glycine betaine + 2 H+ + NADH in the cytosol. Betaine-aldehyde dehydrogenase (EC 1.2.1.8), encoded by PP_5063.

Alternate Carbon, Butanediol Metabolism
- R Acetoin C4H8O2 + CoA + NAD+ -> Acetaldehyde + Acetyl-CoA + H+ + NADH in the cytosol. Acetoin dehydrogenase, encoded by PP_0553 and PP_0554 and PP_0555 and PP_0556.

Redox Metabolism
- Formaldehyde + H2O + NAD+ -> Formate + 2 H+ + NADH in the cytosol. Aldehyde dehydrogenase  formaldehyde  NAD (EC 1.2.1.46), encoded by PP_0328 or PP_3970.

Biotin metabolism
- ATP C10H12N5O13P3 + Biotin + H+ -> Biotinyl 5 AMP C20H27N7O9PS + Diphosphate in the cytosol. Biotin acetyl CoA carboxylase ligase (EC 6.2.1.11, 6.3.4.10, 6.3.4.11), encoded by PP_0437.

Phenylalanine metabolism
- FAD + H2O + D-phenylalanine -> FADH2 + Ammonium + Phenylpyruvate in the cytosol. D Amino acid dehydrogenase  phe D, encoded by PP_2246 or PP_4434 or PP_5270.

Pyrimidine metabolism
- CTP C9H12N3O14P3 + H+ + H2O -> Ammonium + UTP C9H11N2O15P3 in the cytosol. DCTP deaminase (EC 3.5.4.13), encoded by PP_1100.

Benzoate degradation
- CoA + 3-Oxoadipyl-CoA -> Acetyl-CoA + Succinyl-CoA in the cytosol. 3-oxoadipyl-CoA thiolase (EC 2.3.1.16, 2.3.1.174), encoded by PP_1377 or PP_3280.

Cofactor and Prosthetic Group Biosynthesis, Thiamine Metabolism
- 4-Hydroxy-benzyl alcohol + NAD+ <-> 4-Hydroxybenzaldehyde + H+ + NADH in the cytosol. 4 hydroxy benzyl alcohol dehydrogenase, no gene assigned.